P_copri_DSM18205 (cumbof/muODE): mycolate biosynthesis
Organism: an organism or community that the file does not name
79 reactions and 6 genes.

- ATP + H2CO3 + Propionyl-CoA => Phosphate + H+ + ADP + D-methylmalonyl-CoA in the cytosol. Propanoyl-CoA:carbon-dioxide ligase (ADP-forming) (EC 6.4.1.3), encoded by NZ_GG662007_1_85.
- H+ + NADH + (2E)-Dodecenoyl-[acp] => NAD + Dodecanoyl-ACP in the cytosol. Dodecanoyl-[acyl-carrier protein]:malonyl-CoA C-acyltransferase(decarboxylating, oxoacyl- and enoyl-reducing) (EC 1.3.1.9), encoded by NZ_GG662012_1_176.
- H+ + Dodecanoyl-ACP + Malonyl-acyl-carrierprotein- => CO2 + 3-oxotetradecanoyl-acp + ACP in the cytosol. dodecanoyl-[acyl-carrier-protein]:malonyl-[acyl-carrier-protein] C-acyltransferase (decarboxylating) (EC 2.3.1.179, 2.3.1.41), encoded by NZ_GG662012_1_174 or NZ_GG662012_1_178 or NZ_GG662012_1_179.
- NADP + HMA <=> H+ + NADPH + 3-oxotetradecanoyl-acp in the cytosol. (3R)-3-Hydroxytetradecanoyl-[acyl-carrier-protein]:NADP+ oxidoreductase (EC 1.1.1.100), encoded by NZ_GG662012_1_178.
- Acetyl-CoA + ACP <=> CoA + Acetyl-ACP in the cytosol. acetyl-CoA:[acyl-carrier-protein] S-acetyltransferase (EC 2.3.1.180), encoded by NZ_GG662012_1_174 or NZ_GG662012_1_178.
- H+ + Malonyl-acyl-carrierprotein- + Acetyl-ACP => CO2 + Acetoacetyl-ACP + ACP in the cytosol. Acyl-[acyl-carrier-protein]:malonyl-[acyl-carrier-protein] C-acyltransferase (decarboxylating) (EC 2.3.1.179, 2.3.1.41), encoded by NZ_GG662012_1_174 or NZ_GG662012_1_178 or NZ_GG662012_1_179.
- NADP + (R)-3-Hydroxybutanoyl-[acyl-carrier protein] <=> H+ + NADPH + Acetoacetyl-ACP in the cytosol. (3R)-3-Hydroxybutanoyl-[acyl-carrier protein]:NADP+ oxidoreductase (EC 1.1.1.100), encoded by NZ_GG662012_1_178.
- Malonyl-CoA + ACP => CoA + Malonyl-acyl-carrierprotein- in the cytosol. Malonyl-CoA:[acyl-carrier-protein] S-malonyltransferase (EC 2.3.1.39), encoded by NZ_GG662012_1_177 or NZ_GG662012_1_178.
- H+ + Octanoyl-ACP + Malonyl-acyl-carrierprotein- => CO2 + 3-oxodecanoyl-acp + ACP in the cytosol. Octanoyl-[acyl-carrier protein]:malonyl-[acyl-carrier-protein] C-acyltransferase (decarboxylating) (EC 2.3.1.179, 2.3.1.41), encoded by NZ_GG662012_1_174 or NZ_GG662012_1_178 or NZ_GG662012_1_179.
- H+ + NADPH + 3-oxodecanoyl-acp => NADP + (R)-3-Hydroxydecanoyl-[acyl-carrier protein] in the cytosol. (3R)-3-Hydroxydecanoyl-[acyl-carrier-protein]:NADP+ oxidoreductase (EC 1.1.1.100), encoded by NZ_GG662012_1_178.
- (R)-3-Hydroxydecanoyl-[acyl-carrier protein] <=> H2O + (2E)-Decenoyl-[acp] in the cytosol. (3R)-3-Hydroxybutanoyl-[acyl-carrier-protein] hydro-lyase (EC 2.3.1.85, 2.3.1.86), encoded by NZ_GG662012_1_178.
- H+ + NADH + (2E)-Decenoyl-[acp] => NAD + Decanoyl-ACP in the cytosol. Decanoyl-[acyl-carrier protein]:malonyl-CoA C-acyltransferase(decarboxylating, oxoacyl- and enoyl-reducing) (EC 1.3.1.9), encoded by NZ_GG662012_1_176.
- H+ + Decanoyl-ACP + Malonyl-acyl-carrierprotein- => CO2 + 3-oxododecanoyl-acp + ACP in the cytosol. Decanoyl-[acyl-carrier protein]:malonyl-[acyl-carrier-protein] C-acyltransferase (decarboxylating) (EC 2.3.1.179, 2.3.1.41), encoded by NZ_GG662012_1_174 or NZ_GG662012_1_178 or NZ_GG662012_1_179.
- NADP + D-3-Hydroxydodecanoyl-[acp] <=> H+ + NADPH + 3-oxododecanoyl-acp in the cytosol. (3R)-3-Hydroxydodecanoyl-[acyl-carrier-protein]:NADP+ oxidoreductase (EC 1.1.1.100), encoded by NZ_GG662012_1_178.
- H+ + Myristoyl-ACP + Malonyl-acyl-carrierprotein- => CO2 + 3-oxohexadecanoyl-acp + ACP in the cytosol. Tetradecanoyl-[acyl-carrier protein]:malonyl-[acyl-carrier-protein] C-acyltransferase (decarboxylating) (EC 2.3.1.179, 2.3.1.41), encoded by NZ_GG662012_1_174 or NZ_GG662012_1_178 or NZ_GG662012_1_179.
- NADP + R-3-hydroxypalmitoyl-acyl-carrierprotein- <=> H+ + NADPH + 3-oxohexadecanoyl-acp in the cytosol. (3R)-3-Hydroxypalmitoyl-[acyl-carrier-protein]:NADP+ oxidoreductase (EC 1.1.1.100), encoded by NZ_GG662012_1_178.
- H+ + Butyryl-ACP + Malonyl-acyl-carrierprotein- => CO2 + 3-Oxohexanoyl-[acp] + ACP in the cytosol. butyryl-[acyl-carrier protein]:malonyl-[acyl-carrier-protein] C-acyltransferase (decarboxylating) (EC 2.3.1.179, 2.3.1.41), encoded by NZ_GG662012_1_174 or NZ_GG662012_1_178 or NZ_GG662012_1_179.
- NADP + D-3-Hydroxyhexanoyl-[acp] <=> H+ + NADPH + 3-Oxohexanoyl-[acp] in the cytosol. (3R)-3-Hydroxyhexanoyl-[acyl-carrier-protein]:NADP+ oxidoreductase (EC 1.1.1.100), encoded by NZ_GG662012_1_178.
- H+ + Hexanoyl-ACP + Malonyl-acyl-carrierprotein- => CO2 + 3-oxooctanoyl-acp + ACP in the cytosol. hexanoyl-[acyl-carrier protein]:malonyl-[acyl-carrier-protein] C-acyltransferase (decarboxylating) (EC 2.3.1.179, 2.3.1.41), encoded by NZ_GG662012_1_174 or NZ_GG662012_1_178 or NZ_GG662012_1_179.
- NADP + (R)-3-Hydroxyoctanoyl-[acyl-carrier protein] <=> H+ + NADPH + 3-oxooctanoyl-acp in the cytosol. (3R)-3-Hydroxyoctanoyl-[acyl-carrier-protein]:NADP+ oxidoreductase (EC 1.1.1.100), encoded by NZ_GG662012_1_178.
- H+ + Malonyl-acyl-carrierprotein- + cis-dec-3-enoyl-[acyl-carrier protein] => CO2 + ACP + 3-oxo-cis-dodec-5-enoyl-[acyl-carrier protein] in the cytosol. 3-oxoacyl-[acyl-carrier-protein] synthase (n-C12:1) (EC 2.3.1.179, 2.3.1.41), encoded by NZ_GG662012_1_179.
- H+ + NADPH + 3-oxo-cis-dodec-5-enoyl-[acyl-carrier protein] <=> NADP + (R)-3-hydroxy-cis-dodec-5-enoyl-[acyl-carrier protein] in the cytosol. 3-oxoacyl-[acyl-carrier-protein] reductase (n-C12:1) (EC 1.1.1.100), encoded by NZ_GG662012_1_178.
- (R)-3-hydroxy-cis-dodec-5-enoyl-[acyl-carrier protein] => H2O + trans-3-cis-5-dodecenoyl-[acyl-carrier protein] in the cytosol. 3-hydroxyacyl-[acyl-carrier-protein] dehydratase (n-C12:1) (EC 4.2.1.59), no gene assigned.
- H+ + NADH + trans-3-cis-5-dodecenoyl-[acyl-carrier protein] <=> NAD + cis-dodec-5-enoyl-[acyl-carrier protein] in the cytosol. enoyl-[acyl-carrier-protein] reductase (NADH) (n-C12:1) (EC 1.3.1.9), encoded by NZ_GG662012_1_176.
- H+ + Malonyl-acyl-carrierprotein- + cis-dodec-5-enoyl-[acyl-carrier protein] => CO2 + ACP + 3-oxo-cis-myristol-7-eoyl-[acyl-carrier protein] in the cytosol. 3-oxoacyl-[acyl-carrier-protein] synthase (n-C14:1) (EC 2.3.1.179, 2.3.1.41), encoded by NZ_GG662012_1_179.
- H+ + NADPH + 3-oxo-cis-myristol-7-eoyl-[acyl-carrier protein] <=> NADP + (R)-3-hydroxy-cis-myristol-7-eoyl-[acyl-carrier protein] in the cytosol. 3-oxoacyl-[acyl-carrier-protein] reductase (n-C14:1) (EC 1.1.1.100), encoded by NZ_GG662012_1_178.
- (R)-3-hydroxy-cis-myristol-7-eoyl-[acyl-carrier protein] => H2O + trans-3-cis-7-myristoleoyl-[acyl-carrier protein] in the cytosol. 3-hydroxyacyl-[acyl-carrier-protein] dehydratase (n-C14:1) (EC 4.2.1.59), no gene assigned.
- H+ + NADH + trans-3-cis-7-myristoleoyl-[acyl-carrier protein] <=> NAD + Tetradecenoyl-ACP in the cytosol. enoyl-[acyl-carrier-protein] reductase (NADH) (n-C14:1) (EC 1.3.1.9), encoded by NZ_GG662012_1_176.
- H+ + Malonyl-acyl-carrierprotein- + Tetradecenoyl-ACP => CO2 + ACP + 3-oxo-cis-palm-9-eoyl-[acyl-carrier protein] in the cytosol. 3-oxoacyl-[acyl-carrier-protein] synthase (n-C16:1) (EC 2.3.1.179, 2.3.1.41), encoded by NZ_GG662012_1_179.
- H+ + NADPH + 3-oxo-cis-palm-9-eoyl-[acyl-carrier protein] <=> NADP + (R)-3-hydroxy-cis-palm-9-eoyl-[acyl-carrier protein] in the cytosol. 3-oxoacyl-[acyl-carrier-protein] reductase (n-C16:1) (EC 1.1.1.100), encoded by NZ_GG662012_1_178.
- (R)-3-hydroxy-cis-palm-9-eoyl-[acyl-carrier protein] => H2O + trans-3-cis-9-palmitoleoyl-[acyl-carrier protein] in the cytosol. 3-hydroxyacyl-[acyl-carrier-protein] dehydratase (n-C16:1) (EC 4.2.1.59), no gene assigned.
- H+ + NADH + trans-3-cis-9-palmitoleoyl-[acyl-carrier protein] <=> NAD + Hexadecenoyl-ACP in the cytosol. enoyl-[acyl-carrier-protein] reductase (NADH) (n-C16:1) (EC 1.3.1.9), encoded by NZ_GG662012_1_176.
- H+ + Malonyl-acyl-carrierprotein- + Hexadecenoyl-ACP => CO2 + ACP + 3-oxo-cis-vacc-11-enoyl-[acyl-carrier protein] in the cytosol. 3-oxoacyl-[acyl-carrier-protein] synthase (n-C18:1) (EC 2.3.1.179, 2.3.1.41), encoded by NZ_GG662012_1_179.
- H+ + NADPH + 3-oxo-cis-vacc-11-enoyl-[acyl-carrier protein] <=> NADP + (R)-3-hydroxy-cis-vacc-11-enoyl-[acyl-carrier protein] in the cytosol. 3-oxoacyl-[acyl-carrier-protein] reductase (n-C18:1) (EC 1.1.1.100), encoded by NZ_GG662012_1_178.
- (R)-3-hydroxy-cis-vacc-11-enoyl-[acyl-carrier protein] => H2O + trans-3-cis-11-vacceoyl-[acyl-carrier protein] in the cytosol. 3-hydroxyacyl-[acyl-carrier-protein] dehydratase (n-C18:1) (EC 4.2.1.59), no gene assigned.
- H+ + NADH + trans-3-cis-11-vacceoyl-[acyl-carrier protein] <=> NAD + Octadecenoyl-ACP in the cytosol. enoyl-[acyl-carrier-protein] reductase (NADH) (n-C18:1) (EC 1.3.1.9), encoded by NZ_GG662012_1_176.
- H+ + Malonyl-acyl-carrierprotein- + Palmitoyl-ACP => CO2 + ACP + 3-Oxooctadecanoyl-[acyl-carrier protein] in the cytosol. 3-oxoacyl-[acyl-carrier-protein] synthase (n-C18:0) (EC 2.3.1.179, 2.3.1.41), encoded by NZ_GG662012_1_179.
- H+ + NADPH + 3-Oxooctadecanoyl-[acyl-carrier protein] <=> NADP + R-3-Hydroxyoctadecanoyl-acyl-carrierprotein- in the cytosol. 3-oxoacyl-[acyl-carrier-protein] reductase (n-C18:0) (EC 1.1.1.100), encoded by NZ_GG662012_1_178.
- R-3-Hydroxyoctadecanoyl-acyl-carrierprotein- => H2O + trans-octadec-2-enoyl-[acyl-carrier protein] in the cytosol. 3-hydroxyacyl-[acyl-carrier-protein] dehydratase (n-C18:0) (EC 4.2.1.59), no gene assigned.
- 12 H+ + 8 NADPH + 4 Malonyl-acyl-carrierprotein- + Iso-C6:0 ACP => 4 H2O + 4 CO2 + 8 NADP + 4 ACP + Iso-C14:0 ACP in the cytosol. b-ketoacyl synthetase (Iso-C14:0) (EC 2.3.1.179, 2.3.1.41), encoded by NZ_GG662012_1_179.
- 12 H+ + 8 NADPH + 4 Malonyl-acyl-carrierprotein- + Iso-C7:0 ACP => 4 H2O + 4 CO2 + 8 NADP + 4 ACP + iso-C15:0 ACP in the cytosol. b-ketoacyl synthetase (Iso-C15:0) (EC 2.3.1.179, 2.3.1.41), encoded by NZ_GG662012_1_179.
- 15 H+ + 10 NADPH + 5 Malonyl-acyl-carrierprotein- + Fatty Acid (n-C5:0 ACP) => 5 H2O + 5 CO2 + 10 NADP + 5 ACP + pentadecanoyl-ACP (n-C15:0ACP) in the cytosol. b-ketoacyl synthetase (C15:0) (EC 2.3.1.179, 2.3.1.41), encoded by NZ_GG662012_1_179.
- 15 H+ + 10 NADPH + 5 Malonyl-acyl-carrierprotein- + Iso-C6:0 ACP => 5 H2O + 5 CO2 + 10 NADP + 5 ACP + Iso-C16:0 ACP in the cytosol. b-ketoacyl synthetase (Iso-C16:0) (EC 2.3.1.179, 2.3.1.41), encoded by NZ_GG662012_1_179.
- 18 H+ + 12 NADPH + 6 Malonyl-acyl-carrierprotein- + Fatty Acid (n-C5:0 ACP) => 6 H2O + 6 CO2 + 12 NADP + 6 ACP + heptadecanoyl-ACP (n-C17:0ACP) in the cytosol. b-ketoacyl synthetase (C17:0) (EC 2.3.1.179, 2.3.1.41), encoded by NZ_GG662012_1_179.
- (R)-3-Hydroxybutanoyl-[acyl-carrier protein] => H2O + But-2-enoyl-[acyl-carrier protein] in the cytosol. (3R)-3-Hydroxybutanoyl-[acyl-carrier-protein] hydro-lyase (EC 4.2.1.59), no gene assigned.
- H+ + NADH + But-2-enoyl-[acyl-carrier protein] => NAD + Butyryl-ACP in the cytosol. Butyryl-[acyl-carrier protein]:malonyl-CoA C-acyltransferase(decarboxylating, oxoacyl- and enoyl-reducing) (EC 1.3.1.9), encoded by NZ_GG662012_1_176.
- (R)-3-Hydroxyacyl-[acyl-carrier protein] <=> H2O + But-2-enoyl-[acyl-carrier protein] in the cytosol. 3-hydroxyacyl-[acyl-carrier-protein] dehydratase (n-C4:0) (EC 4.2.1.59), no gene assigned.
- D-3-Hydroxyhexanoyl-[acp] <=> H2O + (2E)-Hexenoyl-[acp] in the cytosol. (3R)-3-Hydroxybutanoyl-[acyl-carrier-protein] hydro-lyase (EC 2.3.1.85, 2.3.1.86), encoded by NZ_GG662012_1_178.
- H+ + NADH + (2E)-Hexenoyl-[acp] => NAD + Hexanoyl-ACP in the cytosol. Hexanoyl-[acyl-carrier protein]:malonyl-CoA C-acyltransferase(decarboxylating, oxoacyl- and enoyl-reducing) (EC 1.3.1.9), encoded by NZ_GG662012_1_176.
- R-3-hydroxypalmitoyl-acyl-carrierprotein- <=> H2O + (2E)-Hexadecenoyl-[acp] in the cytosol. (3R)-3-Hydroxypalmitoyl-[acyl-carrier-protein] hydro-lyase (EC 2.3.1.85, 2.3.1.86), encoded by NZ_GG662012_1_178.
- H+ + NADH + (2E)-Hexadecenoyl-[acp] => NAD + hexadecanoyl-acp in the cytosol. Hexadecanoyl-[acyl-carrier protein]:malonyl-CoA C-acyltransferase(decarboxylating, oxoacyl- and enoyl-reducing) (EC 1.3.1.9), encoded by NZ_GG662012_1_176.
- H+ + NADH + (2E)-Hexadecenoyl-[acp] => NAD + Palmitoyl-ACP in the cytosol. trans hexadecenoyl-[acp] reductase (EC 1.3.1.9), encoded by NZ_GG662012_1_176.
- (R)-3-Hydroxyoctanoyl-[acyl-carrier protein] => H2O + (2E)-Octenoyl-[acp] in the cytosol. (3R)-3-Hydroxybutanoyl-[acyl-carrier-protein] hydro-lyase (EC 2.3.1.85, 2.3.1.86), encoded by NZ_GG662012_1_178.
- H+ + NADH + (2E)-Octenoyl-[acp] => NAD + Octanoyl-ACP in the cytosol. Octanoyl-[acyl-carrier protein]:malonyl-CoA C-acyltransferase(decarboxylating, oxoacyl- and enoyl-reducing) (EC 1.3.1.9), encoded by NZ_GG662012_1_176.
- HMA <=> H2O + (2E)-Tetradecenoyl-[acp] in the cytosol. (3R)-3-Hydroxypalmitoyl-[acyl-carrier-protein] hydro-lyase (EC 2.3.1.85, 2.3.1.86), encoded by NZ_GG662012_1_178.
- H+ + NADH + (2E)-Tetradecenoyl-[acp] => NAD + Myristoyl-ACP in the cytosol. Tetradecanoyl-[acyl-carrier protein]:malonyl-CoA C-acyltransferase(decarboxylating, oxoacyl- and enoyl-reducing) (EC 1.3.1.9), encoded by NZ_GG662012_1_176.
- H+ + NADPH + 4-methyl-3-oxo-hexanoyl-ACP <=> NADP + 4-methyl-3-hydroxy-hexanoyl-ACP in the cytosol. 4-methyl-3-oxo-hexanoyl-ACP:NADP+ oxidoreductase (EC 1.1.1.100), encoded by NZ_GG662012_1_178.
- H+ + NADPH + 6-methyl-3-oxo-octanoyl-ACP <=> NADP + 6-methyl-3-hydroxy-octanoyl-ACP in the cytosol. 6-methyl-3-oxo-octanoyl-ACP:NADP+ oxidoreductase (EC 1.1.1.100), encoded by NZ_GG662012_1_178.
- H+ + NADPH + 8-methyl-3-oxo-decanoyl-ACP <=> NADP + 8-methyl-3-hydroxy-decanoyl-ACP in the cytosol. 8-methyl-3-oxo-decanoyl-ACP:NADP+ oxidoreductase (EC 1.1.1.100), encoded by NZ_GG662012_1_178.
- H+ + NADPH + 10-methyl-3-oxo-dodecanoyl-ACP <=> NADP + 10-methyl-3-hydroxy-dodecanoyl-ACP in the cytosol. 10-methyl-3-oxo-dodecanoyl-ACP:NADP+ oxidoreductase (EC 1.1.1.100), encoded by NZ_GG662012_1_178.
- H+ + NADPH + 12-methyl-3-oxo-tetra-decanoyl-ACP <=> NADP + 12-methyl-3-hydroxy-tetra-decanoyl-ACP in the cytosol. 12-methyl-3-oxo-tetra-decanoyl-ACP:NADP+ oxidoreductase (EC 1.1.1.100), encoded by NZ_GG662012_1_178.
- H+ + NADPH + 14-methyl-3-oxo-hexa-decanoyl-ACP <=> NADP + 14-methyl-3-hydroxy-hexa-decanoyl-ACP in the cytosol. 14-methyl-3-oxo-hexa-decanoyl-ACP:NADP+ oxidoreductase (EC 1.1.1.100), encoded by NZ_GG662012_1_178.
- H+ + NADPH + 5-methyl-3-oxo-hexanoyl-ACP <=> NADP + 5-methyl-3-hydroxy-hexanoyl-ACP in the cytosol. 5-methyl-3-oxo-hexanoyl-ACP:NADP+ oxidoreductase (EC 1.1.1.100), encoded by NZ_GG662012_1_178.
- H+ + NADPH + 7-methyl-3-oxo-octanoyl-ACP <=> NADP + 7-methyl-3-hydroxy-octanoyl-ACP in the cytosol. 7-methyl-3-oxo-octanoyl-ACP:NADP+ oxidoreductase (EC 1.1.1.100), encoded by NZ_GG662012_1_178.
- H+ + NADPH + 9-methyl-3-oxo-decanoyl-ACP <=> NADP + 9-methyl-3-hydroxy-decanoyl-ACP in the cytosol. 9-methyl-3-oxo-decanoyl-ACP:NADP+ oxidoreductase (EC 1.1.1.100), encoded by NZ_GG662012_1_178.
- H+ + NADPH + 11-methyl-3-oxo-dodecanoyl-ACP <=> NADP + 11-methyl-3-hydroxy-dodecanoyl-ACP in the cytosol. 11-methyl-3-oxo-dodecanoyl-ACP:NADP+ oxidoreductase (EC 1.1.1.100), encoded by NZ_GG662012_1_178.
- H+ + NADPH + 13-methyl-3-oxo-tetra-decanoyl-ACP <=> NADP + 13-methyl-3-hydroxy-tetra-decanoyl-ACP in the cytosol. 13-methyl-3-oxo-tetra-decanoyl-ACP:NADP+ oxidoreductase (EC 1.1.1.100), encoded by NZ_GG662012_1_178.
- H+ + NADPH + 15-methyl-3-oxo-hexa-decanoyl-ACP <=> NADP + 15-methyl-3-hydroxy-hexa-decanoyl-ACP in the cytosol. 15-methyl-3-oxo-hexa-decanoyl-ACP:NADP+ oxidoreductase (EC 1.1.1.100), encoded by NZ_GG662012_1_178.
- H+ + NADPH + 4-methyl-3-oxo-pentanoyl-ACP <=> NADP + 4-methyl-3-hydroxy-pentanoyl-ACP in the cytosol. 4-methyl-3-oxo-pentanoyl-ACP:NADP+ oxidoreductase (EC 1.1.1.100), encoded by NZ_GG662012_1_178.
- H+ + NADPH + 6-methyl-3-oxo-heptanoyl-ACP <=> NADP + 6-methyl-3-hydroxy-heptanoyl-ACP in the cytosol. 6-methyl-3-oxo-heptanoyl-ACP:NADP+ oxidoreductase (EC 1.1.1.100), encoded by NZ_GG662012_1_178.
- H+ + NADPH + 8-methyl-3-oxo-nonanoyl-ACP <=> NADP + 8-methyl-3-hydroxy-nonanoyl-ACP in the cytosol. 8-methyl-3-oxo-nonanoyl-ACP:NADP+ oxidoreductase (EC 1.1.1.100), encoded by NZ_GG662012_1_178.
- H+ + NADPH + 10-methyl-3-oxo-undecanoyl-ACP <=> NADP + 10-methyl-3-hydroxy-undecanoyl-ACP in the cytosol. 10-methyl-3-oxo-undecanoyl-ACP:NADP+ oxidoreductase (EC 1.1.1.100), encoded by NZ_GG662012_1_178.
- H+ + NADPH + 12-methyl-3-oxo-tridecanoyl-ACP <=> NADP + 12-methyl-3-hydroxy-tridecanoyl-ACP in the cytosol. 12-methyl-3-oxo-tridecanoyl-ACP:NADP+ oxidoreductase (EC 1.1.1.100), encoded by NZ_GG662012_1_178.
- H+ + NADPH + 14-methyl-3-oxo-pentadecanoyl-ACP <=> NADP + 14-methyl-3-hydroxy-pentadecanoyl-ACP in the cytosol. 14-methyl-3-oxo-pentadecanoyl-ACP:NADP+ oxidoreductase (EC 1.1.1.100), encoded by NZ_GG662012_1_178.
- H+ + NADPH + 3-Oxooctodecanoyl-ACP <=> NADP + 3-Hydroxyoctodecanoyl-ACP in the cytosol. 3-Hydroxyoctodecanoyl-ACP:NADP+ oxidoreductase (EC 1.1.1.100), encoded by NZ_GG662012_1_178.
- H+ + NADH + trans-2,3-Dehydroacyl-[acyl-carrier protein] => NAD + Acyl-[acyl-carrier protein] in the cytosol. acyl-[acyl-carrier-protein]:NAD+ oxidoreductase (EC 1.3.1.9), encoded by NZ_GG662012_1_176.
- R-3-hydroxypalmitoyl-acyl-carrierprotein- <=> H2O + 2-Hexadecenoyl-[acyl-carrier protein] in the cytosol. (3R)-3-Hydroxypalmitoyl-[acyl-carrier protein] hydro-lyase (EC 4.2.1.59), no gene assigned.
- H+ + NADH + (2E)-Octadecenoyl-[acp] => NAD + Stearoyl-[acyl-carrier protein] in the cytosol. rxn07579 (EC 1.3.1.9), encoded by NZ_GG662012_1_176.
- 4 H+ + ATP + H2CO3 + Butyryl-CoA => Phosphate + ADP + Ethylmalonyl-CoA in the cytosol. butanoyl-CoA:carbon-dioxide ligase (ADP-forming) (EC 6.4.1.3), encoded by NZ_GG662007_1_85.

Genes: NZ_GG662007_1_85, NZ_GG662012_1_176, NZ_GG662012_1_178, NZ_GG662012_1_174, NZ_GG662012_1_179, NZ_GG662012_1_177